enhyadrae_protein (tomstoten/bionetwork_project): Riboflavin metabolism
Organism: an organism or community that the file does not name
4 reactions and 6 genes.
The model file names no subsystems; reactions are grouped by the subsystem or pathway that their identifiers have in BiGG, VMH, KEGG or MetaCyc, so a group may be only a fragment of its pathway.
The model names genes by KEGG entries, such as sgq:SGLAD_v1c06850. These are probably homologs, not this organism's own genes.

1. 5-amino-6-(5-phosphoribitylamino)uracil phosphatase (rxn31834_c), EC 3.1.3.-, 3.1.3.104
   5-Amino-6--5-phosphoribitylaminouracil + H2O => 4--1-D-Ribitylamino-5-aminouracil + Phosphate  (cytosol)
   Genes: sgq:SGLAD_v1c06850 or baci:B1NLA3E_04620 or mphc:DMC14_000465 or mboh:CO229_03480

2. ATP:riboflavin 5'-phosphotransferase (rxn32424_c), EC 2.7.1.26
   Riboflavin + ATP <=> FMN + ADP  (cytosol)
   Genes: mphc:DMC14_002020 or sbr:SY1_23010

3. ATP:FMN adenylyltransferase (rxn33129_c), EC 2.7.7.2
   ATP + FMN => FAD + PPi  (cytosol)
   Genes: mphc:DMC14_002020 or sbr:SY1_23010

4. FAD nucleotidohydrolase (rxn00121_c), EC 3.6.1.18, 3.6.1.9
   FAD + H2O => FMN + AMP + 2 H+  (cytosol)